Carbon fixation in photosynthetic organisms in Synechococcus sp. PCC 7502
Subsystem of Path2Models BMID000000142420, a genome-scale metabolic model of Synechococcus sp. PCC 7502. It holds 21 reactions and 19 genes.
The model assigns no subsystems; reactions are grouped by the KEGG pathway of their KEGG reaction, so a group may be only a fragment of its pathway. Arrows are two-way because the pipeline did not curate directions.

1. D-fructose-1,6-bisphosphate D-glyceraldehyde-3-phosphate-lyase (glycerone-phosphate-forming) (MNXR2184_i), EC 4.1.2.13
   D-fructofuranose 1,6-bisphosphate(4-) <=> D-glyceraldehyde 3-phosphate + glycerone phosphate  (intracellular)
   Genes: Syn7502_00729
   KEGG R01068, R01070

2. D-glyceraldehyde-3-phosphate:NAD+ oxidoreductase (phosphorylating) (MNXR2549_i), EC 1.2.1.12, 1.2.1.13, 1.2.1.59
   H(+) + NADH(2-) + 3-phosphonato-D-glyceroyl phosphate(4-) <=> D-glyceraldehyde 3-phosphate + NAD(+) + phosphate  (intracellular)
   Genes: Syn7502_00085 or Syn7502_02294
   KEGG R01061

3. D-glyceraldehyde-3-phosphate aldose-ketose-isomerase (MNXR5115_i), EC 5.3.1.1
   glycerone phosphate <=> D-glyceraldehyde 3-phosphate  (intracellular)
   Genes: Syn7502_03035
   KEGG R01015

4. D-glyceraldehyde-3-phosphate:NADP+ oxidoreductase (phosphorylating) (MNXR2550_i), EC 1.2.1.13, 1.2.1.59
   H(+) + 3-phosphonato-D-glyceroyl phosphate(4-) + NADPH <=> NADP(+) + D-glyceraldehyde 3-phosphate + phosphate  (intracellular)
   Genes: Syn7502_02294 or Syn7502_00085
   KEGG R01063

5. Sedoheptulose-7-phosphate:D-glyceraldehyde-3-phosphate glycolaldehyde transferase (MNXR56324_i), EC 2.2.1.1
   sedoheptulose 7-phosphate(2-) + D-glyceraldehyde 3-phosphate <=> D-xylulose 5-phosphate(2-) + D-ribose 5-phosphate  (intracellular)
   Genes: Syn7502_01195
   KEGG R01641

6. D-ribose-5-phosphate aldose-ketose-isomerase (MNXR55894_i), EC 5.3.1.20, 5.3.1.6
   D-ribulose 5-phosphate(2-) <=> D-ribose 5-phosphate  (intracellular)
   Genes: Syn7502_00615
   KEGG R01056

7. D-Ribulose-5-phosphate 3-epimerase (MNXR4653_i), EC 5.1.3.1
   D-xylulose 5-phosphate(2-) <=> D-ribulose 5-phosphate(2-)  (intracellular)
   Genes: Syn7502_00657
   KEGG R01529

8. ATP:D-ribulose-5-phosphate 1-phosphotransferase (MNXR8268_i), EC 2.7.1.19
   H(+) + D-ribulose 1,5-bisphosphate(4-) + ADP <=> D-ribulose 5-phosphate(2-) + ATP  (intracellular)
   Genes: Syn7502_01594
   KEGG R01523

9. D-Fructose 6-phosphate:D-glyceraldehyde-3-phosphate glycolaldehyde transferase (MNXR35646_i), EC 2.2.1.1
   D-xylulose 5-phosphate(2-) + D-erythrose 4-phosphate(2-) <=> D-glyceraldehyde 3-phosphate + beta-D-fructofuranose 6-phosphate(2-)  (intracellular)
   Genes: Syn7502_01195
   KEGG R01067, R01830

10. D-Fructose-1,6-bisphosphate 1-phosphohydrolase (MNXR39683_i), EC 3.1.3.11
   H2O + D-fructofuranose 1,6-bisphosphate(4-) <=> beta-D-fructofuranose 6-phosphate(2-) + phosphate  (intracellular)
   Genes: Syn7502_02267 or Syn7502_02653 or Syn7502_02690
   KEGG R00762, R04780

11. (S)-malate:NADP+ oxidoreductase (MNXR3468_i), EC 1.1.1.299, 1.1.1.82
   H(+) + oxaloacetate + NADPH <=> NADP(+) + (S)-malate  (intracellular)
   Genes: Syn7502_00257
   KEGG R00343

12. (S)-malate:NAD+ oxidoreductase (MNXR3464_i), EC 1.1.1.299, 1.1.1.37, 1.1.1.38
   H(+) + NADH(2-) + oxaloacetate <=> NAD(+) + (S)-malate  (intracellular)
   Genes: Syn7502_00257
   KEGG R00342

13. (S)-malate:NAD+ oxidoreductase (decarboxylating) (MNXR3470_i), EC 1.1.1.38, 1.1.1.39, 1.1.1.40, 4.1.1.3
   NAD(+) + (S)-malate <=> NADH(2-) + CO(2) + pyruvate  (intracellular)
   Genes: Syn7502_03516
   KEGG R00214

14. phosphate:oxaloacetate carboxy-lyase (adding phosphate;phosphoenolpyruvate-forming) (MNXR4381_i), EC 4.1.1.31
   H(+) + oxaloacetate + phosphate <=> CO(2) + H2O + phosphoenolpyruvate  (intracellular)
   Genes: Syn7502_00670
   KEGG R00345

15. 3-phospho-D-glycerate carboxy-lyase (dimerizing; D-ribulose-1,5-bisphosphate-forming) (MNXR4589_i), EC 4.1.1.39
   2 H(+) + 2 3-phospho-D-glycerate <=> D-ribulose 1,5-bisphosphate(4-) + CO(2) + H2O  (intracellular)
   Genes: Syn7502_01667 or Syn7502_01669
   KEGG R00024

16. ATP:oxaloacetate carboxy-lyase (transphosphorylating;phosphoenolpyruvate-forming) (MNXR4383_i), EC 4.1.1.49
   CO(2) + ADP + phosphoenolpyruvate <=> ATP + oxaloacetate  (intracellular)
   Genes: Syn7502_00670
   KEGG R00341

17. L-Aspartate:2-oxoglutarate aminotransferase (MNXR32641_i), EC 2.6.1.1
   oxaloacetate + L-glutamate <=> 2-oxoglutarate + L-aspartate(1-)  (intracellular)
   Genes: Syn7502_01352
   KEGG R00355

18. L-Alanine:2-oxoglutarate aminotransferase (MNXR32635_i), EC 2.6.1.2
   pyruvate + L-glutamate <=> 2-oxoglutarate + L-alanine zwitterion  (intracellular)
   Genes: Syn7502_02548 or Syn7502_01352
   KEGG R00258

19. Sedoheptulose 1,7-bisphosphate D-glyceraldehyde-3-phosphate-lyase (MNXR2186_i), EC 4.1.2.-, 4.1.2.13
   D-erythrose 4-phosphate(2-) + glycerone phosphate <=> sedoheptulose 1,7-bisphosphate(4-)  (intracellular)
   Genes: Syn7502_00729
   KEGG R01829

20. Sedoheptulose 1,7-bisphosphate 1-phosphohydrolase (MNXR6398_i), EC 3.1.3.11, 3.1.3.37
   sedoheptulose 7-phosphate(2-) + phosphate <=> sedoheptulose 1,7-bisphosphate(4-) + H2O  (intracellular)
   Genes: Syn7502_02653
   KEGG R01845

21. ATP:3-phospho-D-glycerate 1-phosphotransferase (MNXR4189_i), EC 2.7.2.3
   3-phosphonato-D-glyceroyl phosphate(4-) + ADP <=> 3-phospho-D-glycerate + ATP  (intracellular)
   Genes: Syn7502_00312
   KEGG R01512